Pathway: Phosphonate and phosphinate metabolism - Citrobacter amalonaticus FDAARGOS_165
KEGG pathway caf00440
Organism: Citrobacter amalonaticus FDAARGOS_165 (Prokaryotes > Bacteria > Enterobacteria > Citrobacter)
Projected from a reference pathway through KEGG orthologs, so not all of it need apply to this organism.
Only part of this genome's gene assignments is listed here.
Class: Metabolism > Metabolism of other amino acids

[Reactions]
* Methylphosphonate => alpha-D-Ribose 1-methylphosphonate 5-triphosphate. ATP + Methylphosphonate <=> alpha-D-Ribose 1-methylphosphonate 5-triphosphate + Adenine (R10185, EC 2.7.8.37). Catalysed by alpha-D-ribose 1-methylphosphonate 5-triphosphate synthase subunit PhnL: phnL (AL524_05340); alpha-D-ribose 1-methylphosphonate 5-triphosphate synthase subunit PhnI: AL524_05355; alpha-D-ribose 1-methylphosphonate 5-triphosphate synthase subunit PhnH: AL524_05360; alpha-D-ribose 1-methylphosphonate 5-triphosphate synthase subunit PhnG: phnG (AL524_05365).
* alpha-D-Ribose 1-methylphosphonate 5-triphosphate => alpha-D-Ribose 1-methylphosphonate 5-phosphate. alpha-D-Ribose 1-methylphosphonate 5-triphosphate + H2O <=> alpha-D-Ribose 1-methylphosphonate 5-phosphate + Diphosphate (R10186, EC 3.6.1.63). Catalysed by alpha-D-ribose 1-methylphosphonate 5-triphosphate diphosphatase: AL524_05335.
* alpha-D-Ribose 1-methylphosphonate 5-phosphate => Methane + alpha-D-Ribose 1,2-cyclic phosphate 5-phosphate. alpha-D-Ribose 1-methylphosphonate 5-phosphate + S-Adenosyl-L-methionine + Reduced acceptor <=> alpha-D-Ribose 1,2-cyclic phosphate 5-phosphate + Methane + L-Methionine + 5'-Deoxyadenosine + Acceptor (R10204, EC 4.7.1.1). Catalysed by alpha-D-ribose 1-methylphosphonate 5-phosphate C-P lyase: AL524_05350.
* alpha-D-Ribose 1,2-cyclic phosphate 5-phosphate => D-Ribose 1,5-bisphosphate. alpha-D-Ribose 1,2-cyclic phosphate 5-phosphate + H2O <=> D-Ribose 1,5-bisphosphate (R10205, EC 3.1.4.55). Catalysed by phosphoribosyl 1,2-cyclic phosphate phosphodiesterase: AL524_05320.
* 2-Aminoethylphosphonate => 2-Acetamidoethylphosphonate. Acetyl-CoA + 2-Aminoethylphosphonate <=> 2-Acetamidoethylphosphonate + CoA (R11479, EC 2.3.1.280). Catalysed by (aminoalkyl)phosphonate N-acetyltransferase / [protein]-L-lysine N-acetyltransferase: AL524_05325.
